Generated from BioCyc Pathway/Genome Database (djinnome/ypes214092cyc): (5Z)-dodecenoate biosynthesis I
Organism: an organism or community that the file does not name
5 reactions and 2 genes.

reaction | equation | compartment | EC | gene rule | PMID
5.3.3.14-RXN | a (2E)-dec-2-enoyl-[acp] -> a (3Z)-dec-3-enoyl-[acp] | CCO-CYTOSOL | 5.3.3.14 | - | -
RXN0-2141 | a (3Z)-dec-3-enoyl-[acp] + a malonyl-[acp] + H+ -> a (5Z)-3-oxo-dodec-5-enoyl-[acp] + a holo-[acyl-carrier protein] + CO2 | CCO-CYTOSOL | - | YPO1425a | -
RXN0-2142 | a (5Z)-3-oxo-dodec-5-enoyl-[acp] + NADPH + H+ -> a (3R,5Z)-3-hydroxy-dodec-5-enoyl-[acp] + NADP+ | CCO-CYTOSOL | 1.1.1.100 | YPO1599 | -
RXN0-2144 | a (3R,5Z)-3-hydroxy-dodec-5-enoyl-[acp] -> H2O + a (3E,5Z)-dodeca-3,5-dienoyl-[acp] | CCO-CYTOSOL | 4.2.1.59 | - | -
RXN0-2145 | a (3E,5Z)-dodeca-3,5-dienoyl-[acp] + NADH + H+ -> NAD+ + a (5Z)-dodec-5-enoyl-[acp] | CCO-CYTOSOL | 1.3.1.9 | - | -